Sulfur metabolism in Bifidobacterium bifidum (strain PRL2010)
Subsystem of Path2Models BMID000000141047, a genome-scale metabolic model of Bifidobacterium bifidum (strain PRL2010). It holds 7 reactions and 10 genes.
The model assigns no subsystems; reactions are grouped by the KEGG pathway of their KEGG reaction, so a group may be only a fragment of its pathway. Arrows are two-way because the pipeline did not curate directions.

1. Succinyl-CoA:L-homoserine O-succinyltransferase (MNXR3051_i), EC 2.3.1.46
   CoA + O-succinyl-L-homoserinate(1-) <=> L-homoserine zwitterion + succinyl-CoA(5-)  (intracellular)
   Genes: BBPR_1654

2. O3-acetyl-L-serine:hydrogen-sulfide 2-amino-2-carboxyethyltransferase (MNXR30965_i), EC 2.5.1.47, 2.5.1.49, 2.5.1.65, 4.2.99.8
   acetate + L-cysteine zwitterion <=> O-acetyl-L-serine zwitterion + hydrogen sulfide  (intracellular)
   Genes: MetaCyc_GHBC_1298_MONOMER

3. acetyl-CoA:L-serine O-acetyltransferase (MNXR4808_i), EC 2.3.1.30
   CoA + O-acetyl-L-serine zwitterion <=> acetyl-CoA(4-) + L-serine  (intracellular)
   Genes: MetaCyc_GHBC_1294_MONOMER

4. O4-succinyl-L-homoserine:hydrogen sulfide S-(3-amino-3-carboxypropyl)transferase (MNXR32404_i), EC 2.5.1.-, 2.5.1.48, 4.2.99.9
   O-succinyl-L-homoserinate(1-) + hydrogen sulfide <=> homocysteine zwitterion + succinate(2-)  (intracellular)
   Genes: BBPR_1343

5. ATP:sulfate adenylyltransferase (MNXR4764_i), EC 2.7.7.4
   H(+) + ATP + sulfate <=> diphosphate(3-) + adenosine 5'-phosphosulfate  (intracellular)
   Genes: MetaCyc_GHBC_580_MONOMER or MetaCyc_GHBC_806_MONOMER or MetaCyc_GHBC_1247_MONOMER or MetaCyc_GHBC_1248_MONOMER or MetaCyc_GHBC_1469_MONOMER

6. ATP:adenylylsulfate 3'-phosphotransferase (MNXR513_i), EC 2.7.1.25
   H(+) + 3'-phosphoadenosine-5'-phosphosulfate + ADP <=> adenosine 5'-phosphosulfate + ATP  (intracellular)
   Genes: MetaCyc_GHBC_1247_MONOMER

7. thiosulfate:cyanide sulfurtranserase (MNXR1326_i), EC 2.8.1.1
   H(+) + hydrogen cyanide + trioxidosulfanidosulfate(1-) <=> H(+) + isothiocyanic acid + HSO(3)(-)  (intracellular)
   Genes: MetaCyc_GHBC_433_MONOMER

Genes: BBPR_1343, BBPR_1654, MetaCyc_GHBC_1298_MONOMER, MetaCyc_GHBC_580_MONOMER, MetaCyc_GHBC_806_MONOMER, MetaCyc_GHBC_1247_MONOMER, MetaCyc_GHBC_1248_MONOMER, MetaCyc_GHBC_1469_MONOMER, MetaCyc_GHBC_433_MONOMER, MetaCyc_GHBC_1294_MONOMER